One subsystem of Psychrobacter_sp__S23_bc19__testmultiplegenomes_RAST_fbamodel_SEED_model (TheMEMOLab/SalmonMicrobialGenomeAtlas_SMGA), a genome-scale metabolic model of Psychrobacter sp.: 15 reactions and 19 genes.
The model file names no subsystems; reactions are grouped by the subsystem or pathway that their identifiers have in BiGG, VMH, KEGG or MetaCyc, so a group may be only a fragment of its pathway.

1. NADPH:NAD+ oxidoreductase (B-specific), EC 1.6.1.1, 1.6.1.2, 1.6.1.3
   NAD + NADPH → NADH + NADP  (cytosol_0)
   Genes: Psychrobacter_sp._S23_bc19__testmultiplegenomes.RAST.CDS.2168 or Psychrobacter_sp._S23_bc19__testmultiplegenomes.RAST.CDS.1762 or Psychrobacter_sp._S23_bc19__testmultiplegenomes.RAST.CDS.2169 or Psychrobacter_sp._S23_bc19__testmultiplegenomes.RAST.CDS.2167

2. ATP:NAD+ 2'-phosphotransferase, EC 2.7.1.23
   ATP + NAD ⇌ NADP + ADP + H+  (cytosol_0)
   Genes: Psychrobacter_sp._S23_bc19__testmultiplegenomes.RAST.CDS.702

3. NAD+ phosphohydrolase, EC 3.6.1.22, 3.6.1.9
   H2O + NAD → AMP + 2 H+ + Nicotinamide ribonucleotide  (cytosol_0)
   Genes: Psychrobacter_sp._S23_bc19__testmultiplegenomes.RAST.CDS.876

4. Nicotinamide ribonucleotide phosphohydrolase, EC 3.1.3.5
   H2O + Nicotinamide ribonucleotide → Phosphate + N-Ribosylnicotinamide  (cytosol_0)
   Genes: Psychrobacter_sp._S23_bc19__testmultiplegenomes.RAST.CDS.34 or Psychrobacter_sp._S23_bc19__testmultiplegenomes.RAST.CDS.575

5. ATP:N-ribosylnicotinamide 5'-phosphotransferase, EC 2.7.1.22
   ATP + N-Ribosylnicotinamide → ADP + H+ + Nicotinamide ribonucleotide  (cytosol_0)
   Genes: Psychrobacter_sp._S23_bc19__testmultiplegenomes.RAST.CDS.1395 or Psychrobacter_sp._S23_bc19__testmultiplegenomes.RAST.CDS.278

6. nicotinamide D ribonucleotide diphosphate phospho alpha D ribosyltransferase, EC 2.4.2.12
   PPi + Nicotinamide ribonucleotide ⇌ PRPP + Nicotinamide  (cytosol_0)
   Genes: Psychrobacter_sp._S23_bc19__testmultiplegenomes.RAST.CDS.96

7. Nicotinate nucleotide pyrophosphate phosphoribosyltransferase carboxylating, EC 2.4.2.19
   H+ + PRPP + Quinolinate → CO2 + PPi + Nicotinate ribonucleotide  (cytosol_0)
   Genes: Psychrobacter_sp._S23_bc19__testmultiplegenomes.RAST.CDS.2095

8. Nicotinate D-ribonucleotide phosphohydrolase, EC 3.1.3.5
   H2O + Nicotinate ribonucleotide → Phosphate + Nicotinate D-ribonucleoside  (cytosol_0)
   Genes: Psychrobacter_sp._S23_bc19__testmultiplegenomes.RAST.CDS.575 or Psychrobacter_sp._S23_bc19__testmultiplegenomes.RAST.CDS.34 or Psychrobacter_sp._S23_bc19__testmultiplegenomes.RAST.CDS.2622

9. ATP:nicotinamide-nucleotide adenylyltransferase, EC 2.7.7.1, 2.7.7.18
   ATP + Nicotinate ribonucleotide ⇌ PPi + Deamido-NAD  (cytosol_0)
   Genes: Psychrobacter_sp._S23_bc19__testmultiplegenomes.RAST.CDS.2568

10. deamido NAD plus ammonia ligase AMP forming, EC 6.3.1.5, 6.3.5.1
   ATP + NH3 + Deamido-NAD → NAD + PPi + AMP + 2 H+  (cytosol_0)
   Genes: Psychrobacter_sp._S23_bc19__testmultiplegenomes.RAST.CDS.2470

11. Nicotinate D ribonucleotide diphosphate phosphoribosyltransferase, EC 2.4.2.11
   PPi + Nicotinate ribonucleotide ⇌ PRPP + Niacin  (cytosol_0)
   Genes: Psychrobacter_sp._S23_bc19__testmultiplegenomes.RAST.CDS.971

12. nicotinic acid mononucleotide pyrophosphorylase, EC 2.4.2.11, 6.3.4.21
   H2O + ATP + PRPP + Niacin → ADP + Phosphate + PPi + H+ + Nicotinate ribonucleotide  (cytosol_0)
   Genes: Psychrobacter_sp._S23_bc19__testmultiplegenomes.RAST.CDS.971

13. ATP:nicotinamide-nucleotide adenylyltransferase, EC 2.7.7.1, 2.7.7.18
   ATP + Nicotinamide ribonucleotide → NAD + PPi  (cytosol_0)
   Genes: Psychrobacter_sp._S23_bc19__testmultiplegenomes.RAST.CDS.278 or Psychrobacter_sp._S23_bc19__testmultiplegenomes.RAST.CDS.97 or Psychrobacter_sp._S23_bc19__testmultiplegenomes.RAST.CDS.2568

14. L aspartate oxygen oxidoreductase, EC 1.4.3.16
   O2 + L-Aspartate → H2O2 + H+ + Iminoaspartate  (cytosol_0)
   Genes: Psychrobacter_sp._S23_bc19__testmultiplegenomes.RAST.CDS.2099

15. glycerone phosphate iminosuccinate alkyltransferase cyclizing, EC 2.5.1.72
   Glycerone-phosphate + Iminoaspartate → 2 H2O + Phosphate + Quinolinate  (cytosol_0)
   Genes: Psychrobacter_sp._S23_bc19__testmultiplegenomes.RAST.CDS.2098

Subsystem: Nicotinate and nicotinamide metabolism